One subsystem of GCF_964251825.1 (pascalaldo/bigg_models_data), a genome-scale metabolic model of an organism or community that the file does not name: 9 reactions and 7 genes.
The model file names no subsystems; reactions are grouped by the subsystem or pathway that their identifiers have in BiGG, VMH, KEGG or MetaCyc, so a group may be only a fragment of its pathway.

- Cellobiose [extracellular space] + H+ [extracellular space] -> Cellobiose [cytosol] + H+ [cytosol]. CELBt2, encoded by CLOINNGCF_964251825_03820.
- Beta D-Galactose [extracellular space] + H+ [extracellular space] -> Beta D-Galactose [cytosol] + H+ [cytosol]. GALt2_3, encoded by CLOINNGCF_964251825_03820.
- Alpha D-glucose [extracellular space] + H+ [extracellular space] -> Alpha D-glucose [cytosol] + H+ [cytosol]. GLCAt2, encoded by CLOINNGCF_964251825_03820.
- H+ [extracellular space] + L-Malate [cytosol] -> H+ [cytosol] + L-Malate [extracellular space]. MALt3r, encoded by CLOINNGCF_964251825_15020 or CLOINNGCF_964251825_15085.
- H+ [extracellular space] + Sodium [extracellular space] -> H+ [cytosol] + Sodium [cytosol]. NAt6, encoded by CLOINNGCF_964251825_14860.
- H+ [extracellular space] + D-Sorbitol [extracellular space] -> H+ [cytosol] + D-Sorbitol [cytosol]. D sorbitol transport in via proton symport, encoded by CLOINNGCF_964251825_03820.
- Uracil [extracellular space] + Xanthine [extracellular space] -> Uracil [cytosol] + Xanthine [cytosol]. XANt3, encoded by CLOINNGCF_964251825_16140.
- L-Aspartate [extracellular space] + Sodium [extracellular space] -> L-Aspartate [cytosol] + Sodium [cytosol]. Major Facilitator(MFS) TCDB:2.A.18.6.3, encoded by CLOINNGCF_964251825_08160.
- Sodium [extracellular space] + Phosphate [extracellular space] -> Sodium [cytosol] + Phosphate [cytosol]. Major Facilitator(MFS) TCDB:2.A.1.14.6, encoded by CLOINNGCF_964251825_12095.

Subsystem: Secondary transporters